One subsystem of 457402.0 (lanl/friendlyNets), a genome-scale metabolic model of Eubacterium sp. 3_1_31: 15 reactions and 52 genes.
The model file names no subsystems; reactions are grouped by the subsystem or pathway that their identifiers have in BiGG, VMH, KEGG or MetaCyc, so a group may be only a fragment of its pathway.

1. ATP:oxaloacetate carboxy-lyase (transphosphorylating;phosphoenolpyruvate-forming), EC 4.1.1.49
   Oxaloacetate + ATP -> CO2 + Phosphoenolpyruvate + ADP  (cytosol)
   Genes: WP_117452743.1

2. 2-phospho-D-glycerate hydro-lyase (phosphoenolpyruvate-forming), EC 4.2.1.11
   2-Phospho-D-glycerate <-> H2O + Phosphoenolpyruvate  (cytosol)
   Genes: WP_117453051.1

3. Salicin 6-phosphate glucohydrolase, EC 3.2.1.86
   H2O + Salicin-6P -> beta-D-Glucose 6-phosphate + Saligenin  (cytosol)
   Genes: WP_117454520.1 or WP_117455668.1 or WP_117451575.1 or WP_117454703.1 or WP_117454503.1 or WP_117452960.1 or WP_270324155.1 or WP_117451592.1 or WP_117451520.1 or WP_117454357.1 or WP_117454504.1 or WP_270579129.1 or WP_270580080.1 or WP_117455859.1 or WP_233554188.1 or WP_117454558.1 or WP_117453108.1 or WP_270579947.1 or WP_117536661.1 or WP_117453110.1 or WP_117453939.1 or WP_117454365.1 or WP_117452720.1 or WP_117536338.1 or WP_117456049.1 or WP_117452340.1 or WP_117452958.1 or WP_117454254.1 or WP_117452583.1 or WP_117454342.1 or WP_117516089.1 or WP_117452628.1

4. beta-D-Glucose 6-phosphate ketol-isomerase, EC 5.3.1.9
   beta-D-Glucose 6-phosphate <-> D-fructose-6-phosphate  (cytosol)
   Genes: WP_117453158.1

5. D-Glyceraldehyde-3-phosphate:NAD+ oxidoreductase(phosphorylating), EC 1.2.1.12, 1.2.1.59
   NAD + Phosphate + Glyceraldehyde3-phosphate <-> 1,3-Bisphospho-D-glycerate + NADH + H+  (cytosol)
   Genes: WP_117453041.1

6. ATP:3-phospho-D-glycerate 1-phosphotransferase, EC 2.7.2.3
   ATP + 3-Phosphoglycerate <-> ADP + 1,3-Bisphospho-D-glycerate  (cytosol)
   Genes: WP_117454245.1

7. (S)-Lactate:NAD+ oxidoreductase, EC 1.1.1.27
   NAD + L-Lactate <-> NADH + Pyruvate + H+  (cytosol)
   Genes: WP_117453267.1 or WP_117454412.1 or WP_117456161.1 or WP_117453312.1

8. ATP:pyruvate 2-O-phosphotransferase, EC 2.7.1.40
   ATP + Pyruvate -> ADP + Phosphoenolpyruvate + H+  (cytosol)
   Genes: WP_117452420.1

9. pyruvate:thiamin diphosphate acetaldehydetransferase (decarboxylating), EC 1.2.4.1, 2.2.1.6, 4.1.1.1
   Pyruvate + TPP + H+ -> 2-Hydroxyethyl-ThPP + CO2  (cytosol)
   Genes: WP_117452369.1 and WP_117452370.1

10. D-glyceraldehyde-3-phosphate aldose-ketose-isomerase, EC 5.3.1.1
   Glyceraldehyde3-phosphate <-> Glycerone-phosphate  (cytosol)
   Genes: WP_117454244.1

11. Arbutin 6-phosphate glucohydrolase, EC 3.2.1.86
   H2O + Arbutin-6P -> Quinol + beta-D-Glucose 6-phosphate  (cytosol)
   Genes: WP_117454520.1 or WP_117455668.1 or WP_117451575.1 or WP_117454703.1 or WP_117454503.1 or WP_117452960.1 or WP_270324155.1 or WP_117451592.1 or WP_117451520.1 or WP_117454357.1 or WP_117454504.1 or WP_270579129.1 or WP_270580080.1 or WP_117455859.1 or WP_233554188.1 or WP_117454558.1 or WP_117453108.1 or WP_270579947.1 or WP_117536661.1 or WP_117453110.1 or WP_117453939.1 or WP_117454365.1 or WP_117452720.1 or WP_117536338.1 or WP_117456049.1 or WP_117452340.1 or WP_117452958.1 or WP_117454254.1 or WP_117452583.1 or WP_117454342.1 or WP_117516089.1 or WP_117452628.1

12. 2-Phospho-D-glycerate 2,3-phosphomutase, EC 5.4.2.1, 5.4.2.11, 5.4.2.12
   2-Phospho-D-glycerate <-> 3-Phosphoglycerate  (cytosol)
   Genes: WP_117454641.1

13. Ethanol:NAD+ oxidoreductase, EC 1.1.1.1, 1.1.1.71
   Ethanol + NAD <-> NADH + H+ + Acetaldehyde  (cytosol)
   Genes: WP_270324413.1 or WP_117454316.1 or WP_270579134.1

14. Acetaldehyde:NAD+ oxidoreductase, EC 1.2.1.3, 1.2.1.5
   H2O + NAD + Acetaldehyde -> NADH + Acetate + 2 H+  (cytosol)
   Genes: WP_117451821.1

15. D-glucose 1-epimerase, EC 5.1.3.3
   D-Glucose <-> beta-D-Glucose  (cytosol)
   Genes: WP_117454439.1 or WP_158552208.1

Genes: WP_117452743.1, WP_117452420.1, WP_117454520.1, WP_117455668.1, WP_117451575.1, WP_117454703.1, WP_117454503.1, WP_117452960.1, WP_270324155.1, WP_117451592.1, WP_117451520.1, WP_117454357.1, WP_117454504.1, WP_270579129.1, WP_270580080.1, WP_117455859.1, WP_233554188.1, WP_117454558.1, WP_117453108.1, WP_270579947.1, WP_117536661.1, WP_117453110.1, WP_117453939.1, WP_117454365.1, WP_117452720.1, WP_117536338.1, WP_117456049.1, WP_117452340.1, WP_117452958.1, WP_117454254.1, WP_117452583.1, WP_117454342.1, WP_117516089.1, WP_117452628.1, WP_117453041.1, WP_117451821.1, WP_117453158.1, WP_117453267.1, WP_117454412.1, WP_117456161.1, WP_117453312.1, WP_117454244.1, WP_117454245.1, WP_117454641.1, WP_270324413.1, WP_117454316.1, WP_270579134.1, WP_117452369.1, WP_117452370.1, WP_117453051.1, WP_117454439.1, WP_158552208.1

Subsystem: Glycolysis / Gluconeogenesis